A KEGG organism pathway
Organism: Neisseria meningitidis M01-240149 (serogroup B) (Prokaryotes > Bacteria > Betaproteobacteria > Neisseria)
Projected from a reference pathway through KEGG orthologs, so not all of it need apply to this organism.

[Interactions and regulation (reference wiring, genes placed by orthology)]
* iscS activates NMBM01240149_1412 [tusA].
* iscS activates NMBM01240149_0119 [moeB].

[Genes]
* iscS (NMBM01240149_0776): cysteine desulfurase IscS [K04487; EC 2.8.1.7]
* NMBM01240149_1412: conserved hypothetical protein [K04085; EC 2.8.1.-]
* trmU (NMBM01240149_0625): tRNA (5-methylaminomethyl-2-thiouridylate)-methyltransferase [K00566; EC 2.8.1.13]
* NMBM01240149_0119: adenylyltransferase thiF [K21029; EC 2.7.7.80]
* thiS (NMBM01240149_0111): thiamine biosynthesis protein ThiS [K03154]

Name of this pathway: Sulfur relay system - Neisseria meningitidis M01-240149 (serogroup B)
KEGG pathway nmm04122
Class: Genetic Information Processing > Folding, sorting and degradation
